AGORA2 Escherichia coli 99 1775: Pentose phosphate pathway
Organism: Escherichia coli 99 1775
27 reactions and 35 genes.

reaction | equation | compartment | EC | gene rule | PMID
5-dehydro-D-gluconate reductase | 5-Dehydro-D-gluconate + H+ + NADPH <=> D-gluconate + NADP+ | cytosol | 1.1.1.69 | - | -
gluconokinase | ATP + D-gluconate => 6-Phospho-D-gluconate + ADP + H+ | cytosol | 2.7.1.12 | (WP_000108330.1 or BB93_RS06115) or (WP_000108330.1 or BB93_RS06115) | -
6-phosphogluconate dehydratase | 6-Phospho-D-gluconate => 2-Dehydro-3-deoxy-D-gluconate 6-phosphate + H2O | cytosol | 4.2.1.12 | 1005438.3.2215_2.peg | -
2-dehydro-3-deoxy-phosphogluconate aldolase | 2-Dehydro-3-deoxy-D-gluconate 6-phosphate => Glyceraldehyde 3-phosphate + Pyruvate | cytosol | 4.1.2.14 | - | -
2-Deoxy-D-ribose-5-phosphate acetaldehyde-lyase | 2-deoxy-D-ribose 5-phosphate(2-) <=> Acetaldehyde + Glyceraldehyde 3-phosphate | cytosol | 4.1.2.4 | BB93_RS01280 | -
Transaldolase | Glyceraldehyde 3-phosphate + Sedoheptulose 7-phosphate <=> D-Erythrose 4-phosphate + D-Fructose 6-phosphate | cytosol | 2.2.1.2 | 1005438.3.2859_41.peg or 1005438.3.4888_41.peg | -
Sedoheptulose 1,7-bisphosphate D-glyceraldehyde-3-phosphate-lyase | Sedoheptulose 1,7-bisphosphate <=> Dihydroxyacetone phosphate + D-Erythrose 4-phosphate | cytosol | 4.1.2.13 | (BB93_RS28255 or BB93_RS08335) or BB93_RS12240 or WP_000440775.1 | -
Transketolase | D-Erythrose 4-phosphate + D-xylulose 5-phosphate(2-) <=> D-Fructose 6-phosphate + Glyceraldehyde 3-phosphate | cytosol | 2.2.1.1 | 1005438.3.2860_42.peg or 1005438.3.3375_42.peg | -
D-xylulose-5-phosphate:thiamin diphosphate glycolaldehydetransferase | H+ + Thiamine diphosphate + D-xylulose 5-phosphate(2-) <=> alpha,beta-Dihydroxyethyl-ThDP + Glyceraldehyde 3-phosphate | cytosol | - | WP_000006821.1 | -
Transketolase | alpha-D-Ribose 5-phosphate + D-xylulose 5-phosphate(2-) <=> Glyceraldehyde 3-phosphate + Sedoheptulose 7-phosphate | cytosol | 2.2.1.1 | 1005438.3.2860_42.peg or 1005438.3.3375_42.peg | -
ATPSedoheptulose 7-phosphate 1-phosphotransferase | ATP + Sedoheptulose 7-phosphate => ADP + H+ + Sedoheptulose 1,7-bisphosphate | cytosol | 2.7.1.11 | BB93_RS03525 | -
Phosphogluconate Dehydrogenase | 6-Phospho-D-gluconate + NADP+ => CO2 + NADPH + D-ribulose 5-phosphate(2-) | cytosol | 1.1.1.351, 1.1.1.44 | 1005438.3.2431_18.peg | -
Ribulose 5-Phosphate 3-Epimerase | D-ribulose 5-phosphate(2-) <=> D-xylulose 5-phosphate(2-) | cytosol | 5.1.3.1 | WP_000816280.1 or BB93_RS06405 | -
Ribose-5-Phosphate Isomerase | alpha-D-Ribose 5-phosphate <=> D-ribulose 5-phosphate(2-) | cytosol | 5.3.1.6 | - | -
arabinose isomerase | D-Arabinose <=> D-ribulose | cytosol | 5.3.1.3 | - | -
D-Ribulokinase | ATP + D-ribulose => ADP + H+ + D-ribulose 5-phosphate(2-) | cytosol | 2.7.1.47 | (BB93_RS23325 or WP_000951872.1) or (WP_001195634.1 or BB93_RS12200) | -
Deoxyribokinase | ATP + 2-deoxy-D-ribose => 2-deoxy-D-ribose 5-phosphate(2-) + ADP + H+ | cytosol | 2.7.1.15 | BB93_RS04265 or WP_000621641.1 or WP_001300603.1 | -
2-Deoxy-D-Ribose 1-Phosphate 1, 5-Phosphomutase Ec:5.4.2.7 | 2-Deoxy-D-ribose 1-phosphate <=> 2-deoxy-D-ribose 5-phosphate(2-) | cytosol | 5.4.2.7 | (WP_000816471.1 or BB93_RS01270) or BB93_RS02340 | -
glucose 6-phosphate dehydrogenase | D-Glucose 6-phosphate + NADP+ => 6-phospho-D-glucono-1,5-lactone + H+ + NADPH | cytosol | - | BB93_RS13515 or WP_000301737.1 | -
6-Phosphogluconolactonase | 6-phospho-D-glucono-1,5-lactone + H2O => 6-Phospho-D-gluconate + H+ | cytosol | 3.1.1.31 | 1005438.3.3356_32.peg or 1005438.3.481_32.peg | -
Glucose dehydrogenase (ubiquinone-8 as acceptor), periplasmatic | D-glucose [periplasm] + H2O [periplasm] + Ubiquinone-8 [cytosol] => D-gluconate [periplasm] + H+ [periplasm] + Ubiquinol-8 [cytosol] | several | - | - | -
ATP:Sedoheptulose 1-Phosphotransferase | Sedoheptulose + ATP <=> Sedoheptulose 1-phosphate + ADP + H+ | cytosol | 2.7.1.3 | BB93_RS00930 | -
L-idonate 5-dehydrogenase | 5-Dehydro-D-gluconate + H+ + NADH <=> L-Idonate + NAD+ | cytosol | 1.1.1.264 | - | -
Phosphopentomutase | alpha-D-Ribose 1-phosphate <=> alpha-D-Ribose 5-phosphate | cytosol | 5.4.2.-, 5.4.2.2, 5.4.2.7 | (WP_000816471.1 or BB93_RS01270) or (WP_000775783.1 or BB93_RS15850) or BB93_RS02340 | -
Ribokinase | ATP + D-ribose => ADP + H+ + alpha-D-Ribose 5-phosphate | cytosol | 2.7.1.15 | WP_001300603.1 or WP_000621641.1 or BB93_RS04265 | -
L-ribulokinase (L-ribulose) | ATP + L-Ribulose => ADP + H+ + L-Ribulose 5-phosphate | cytosol | 2.7.1.16 | WP_000951872.1 or BB93_RS23325 | -
Xylulokinase | ATP + D-xylulose => ADP + H+ + D-xylulose 5-phosphate(2-) | cytosol | 2.7.1.17 | BB93_RS05300 | -

Genes: BB93_RS04265, WP_000621641.1, WP_001300603.1, BB93_RS01280, 1005438.3.2215_2.peg, BB93_RS28255, BB93_RS08335, BB93_RS12240, WP_000440775.1, BB93_RS13515, WP_000301737.1, 1005438.3.2431_18.peg, WP_000108330.1, BB93_RS06115, BB93_RS00930, BB93_RS03525, 1005438.3.3356_32.peg, 1005438.3.481_32.peg, WP_000816471.1, BB93_RS01270, WP_000775783.1, BB93_RS15850, BB93_RS02340, BB93_RS23325, WP_000951872.1, WP_001195634.1, BB93_RS12200, WP_000816280.1, BB93_RS06405, 1005438.3.2859_41.peg, 1005438.3.4888_41.peg, WP_000006821.1, 1005438.3.2860_42.peg, 1005438.3.3375_42.peg, BB93_RS05300